Inorganic Ion Transport and Metabolism in Gloeobacter violaceus PCC 7421
Subsystem of KBase model GCF_000011385.1, a genome-scale metabolic model of Gloeobacter violaceus PCC 7421. It holds 8 reactions and 29 genes.
The model file names no subsystems; reactions are grouped by the subsystem or pathway that their identifiers have in BiGG, VMH, KEGG or MetaCyc, so a group may be only a fragment of its pathway.

1. Cadmium-translocating P-type ATPase, EC 3.6.3.3, 3.6.3.46, 3.A.3.-.-
   H2O [cytosol] + ATP [cytosol] + Cd2+ [cytosol] => ADP [cytosol] + Phosphate [cytosol] + H+ [cytosol] + Cd2+ [extracellular space]
   Genes: glr1997 and gll4416 and glr4047

2. phosphate-transporting ATPase, EC 3.6.3.27, 3.A.1.7.-, 7.3.2.1
   H2O [cytosol] + ATP [cytosol] + Phosphate [extracellular space] <=> ADP [cytosol] + 2 Phosphate [cytosol] + H+ [cytosol]
   Genes: glr0012 and glr0009 and glr0445 and glr0013 and glr0011 and glr0446 and glr0014 and glr0016 and glr0015 and glr0008 and glr0983 and gll2034 and glr0010 and glr0447 and glr0448

3. zinc transport via ABC system, EC 3.A.1.15.-, 7.2.2.s
   H2O [cytosol] + ATP [cytosol] + Zn2+ [extracellular space] => ADP [cytosol] + Phosphate [cytosol] + Zn2+ [cytosol] + H+ [cytosol]
   Genes: glr1694 and gll3310 and gll1693 and glr3311

4. K(+)-importing ATPase, EC 3.6.3.10, 3.6.3.12, 7.2.2.d
   H2O [cytosol] + ATP [cytosol] + K+ [extracellular space] => ADP [cytosol] + Phosphate [cytosol] + H+ [cytosol] + K+ [cytosol]
   Genes: gvip063 or gvip062 or gvip064

5. sulfate-transporting ATPase, EC 3.6.3.25
   H2O [cytosol] + ATP [cytosol] + Sulfate [extracellular space] => ADP [cytosol] + Phosphate [cytosol] + Sulfate [cytosol] + H+ [cytosol]
   Genes: glr2074 and glr2072 and glr2073 and glr2071

6. ATP phosphohydrolase (ferric-ion-transporting), EC 3.6.3.30, 7.2.2.e
   H2O [cytosol] + ATP [cytosol] + fe3 [extracellular space] => ADP [cytosol] + Phosphate [cytosol] + H+ [cytosol] + fe3 [cytosol]

7. Mercury (Hg+2) ABC transporter
   H2O [cytosol] + ATP [cytosol] + Hg2+ [cytosol] => ADP [cytosol] + Phosphate [cytosol] + H+ [cytosol] + Hg2+ [extracellular space]
   Genes: glr1997 and gll4416 and glr4047

8. thiosulfate transport via ABC system, EC 3.6.3.25, 7.3.2.d
   H2O [cytosol] + ATP [cytosol] + H2S2O3 [extracellular space] => ADP [cytosol] + Phosphate [cytosol] + H+ [cytosol] + H2S2O3 [cytosol]
   Genes: glr2072 or glr2071

Genes: glr1997, gll4416, glr4047, glr0012, glr0009, glr0445, glr0013, glr0011, glr0446, glr0014, glr0016, glr0015, glr0008, glr0983, gll2034, glr0010, glr0447, glr0448, glr1694, gll3310, gll1693, glr3311, gvip063, gvip062, gvip064, glr2074, glr2072, glr2073, glr2071